One subsystem of 53345.74 (emmamglass/PATHGENN), a genome-scale metabolic model of Enterococcus durans: 4 reactions and 5 genes.
The model file names no subsystems; reactions are grouped by the subsystem or pathway that their identifiers have in BiGG, VMH, KEGG or MetaCyc, so a group may be only a fragment of its pathway.
The model names genes by KEGG entries, such as reh:H16_B1699. These are probably homologs, not this organism's own genes.

1. 2-phenyl-1,3-propanediol monocarbamate:NAD+ oxidoreductase, EC 1.1.1.1
   2-Phenyl-1,3-propanediol monocarbamate + NAD <=> 3-Carbamoyl-2-phenylpropionaldehyde + NADH + H+  (cytosol)
   Genes: reh:H16_B1699 or esi:Exig_1536 or lros:LROSL1_0248 or efc:EFAU004_00331

2. 4-hydroxy-5-phenyltetrahydro-1,3-oxazin-2-one:NAD+ oxidoreductase, EC 1.1.1.1
   4-Hydroxy-5-phenyltetrahydro-1,3-oxazin-2-one + NAD => 5-Phenyl-1,3-oxazinane-2,4-dione + NADH + H+  (cytosol)
   Genes: reh:H16_B1699 or esi:Exig_1536 or lros:LROSL1_0248 or efc:EFAU004_00331

3. alcophosphamide:NAD+ oxidoreductase, EC 1.1.1.1
   Aldophosphamide + NADH + H+ <=> Alcophosphamide + NAD  (cytosol)
   Genes: reh:H16_B1699 or esi:Exig_1536 or lros:LROSL1_0248 or efc:EFAU004_00331

4. 4-Glutathionyl Cyclophosphamide Hydrolase, EC 2.5.1.18
   GSH + Aldophosphamide <=> 4-Glutathionyl cyclophosphamide + H2O  (cytosol)
   Genes: sar:SAR0971

Subsystem: Drug metabolism - cytochrome P450